Burkholderia.gladioli_1_model (LanCong07/maize): Valine, leucine, and isoleucine metabolism
Organism: Burkholderia gladioli
6 reactions and 1 gene.
The model file names no subsystems; reactions are grouped by the subsystem or pathway that their identifiers have in BiGG, VMH, KEGG or MetaCyc, so a group may be only a fragment of its pathway.

1. 3-hydroxyisobutyryl-CoA hydrolase (3HBCOAHL), EC 3.1.2.4
   (S)-3-Hydroxyisobutyryl-CoA + H2O => 3-Hydroxy-2-methylpropanoate + CoA + H+  (cytosol)
   MetaNetX MNXR137943

2. 3-hydroxyisobutyrate dehydrogenase (HIBDkt), EC 1.1.1.35
   3-Hydroxy-2-methylpropanoate + NAD+ => H+ + (S)-Methylmalonate semialdehyde + NADH  (cytosol)
   MetaNetX MNXR100633

3. Acyl CoA dehydrogenase  isobutyryl CoA (ACOADH2), EC 1.3.99.2
   2 Isobutyryl-CoA + O2 => 2 2-Methylprop-2-enoyl-CoA + 2 H2O  (cytosol)
   MetaNetX MNXR95362

4. Valine dehydrogenase (ILEDHr_1)
   H2O + L-Isoleucine + NAD+ <=> (S)-3-Methyl-2-oxopentanoate + H+ + NADH + Ammonium  (cytosol)

5. MB2CFO
   FAD + 2-methylbutanoyl-CoA => Trans-2-Methylbut-2-enoyl-CoA + FADH2 + 4 H+  (cytosol)
   Genes: bin1_fa_18

6. Valine-pyruvate aminotransferase (VPAMTr), EC 2.6.1.66
   3-Methyl-2-oxobutanoate + L-Alanine <=> Pyruvate + L-Valine  (cytosol)
   Rhea 22912, 22913; KEGG R01215; MetaNetX MNXR105217